382_genome (pavan-kumar-s/community_modelling): inosine-5'-phosphate biosynthesis III
Organism: an organism or community that the file does not name
8 reactions and 5 genes.

1. N6-(1,2-dicarboxyethyl)AMP AMP-lyase (fumarate-forming), EC 4.3.2.2
   Adenylosuccinate <-> AMP + Fumarate  (cytosol)
   Genes: NODE_2_300147_298783

2. 1-(5'-Phosphoribosyl)-5-amino-4-(N-succinocarboxamide)-imidazole AMP-lyase, EC 4.3.2.2
   SAICAR <-> H+ + Fumarate + AICAR  (cytosol)
   Genes: NODE_2_300147_298783

3. IMP 1,2-hydrolase (decyclizing), EC 3.5.4.10
   H2O + IMP <-> FAICAR  (cytosol)
   Genes: NODE_1_2796936_2795350

4. 5-amino-1-(5-phospho-D-ribosyl)imidazole:carbon-dioxide ligase (ADP-forming), EC 6.3.4.18
   ATP + H2CO3 + AIR -> Phosphate + H+ + ADP + 5-phosphoribosyl-5-carboxyaminoimidazole  (cytosol)
   Genes: NODE_1_3837074_3836058

5. 5-carboxyamino-1-(5-phospho-D-ribosyl)imidazole carboxymutase, EC 5.4.99.18
   5-phosphoribosyl-5-carboxyaminoimidazole <-> 5'-Phosphoribosyl-4-carboxy-5-aminoimidazole  (cytosol)
   Genes: NODE_1_3837565_3837089

6. 1-(5-Phosphoribosyl)-5-amino-4-carboxyimidazole:L-aspartate ligase (ADP-forming), EC 6.3.2.6
   ATP + L-Aspartate + 5'-Phosphoribosyl-4-carboxy-5-aminoimidazole -> Phosphate + H+ + ADP + SAICAR  (cytosol)
   Genes: NODE_1_1117805_1117095

7. NCAIR synthetase and NCAIR mutase, EC 6.3.4.18
   ATP + H2CO3 + AIR -> Phosphate + H+ + ADP + 5'-Phosphoribosyl-4-carboxy-5-aminoimidazole  (cytosol)
   Genes: NODE_1_3837074_3836058

8. phosphoribosylaminoimidazole carboxylase (ATP-dependent), EC 6.3.4.18
   H2O + CO2 + ATP + AIR -> Phosphate + 2 H+ + ADP + 5'-Phosphoribosyl-4-carboxy-5-aminoimidazole  (cytosol)
   Genes: NODE_1_3837074_3836058